Arginine and proline metabolism in Bacillus subtilis subsp. subtilis str. 168
Subsystem of Bacillus subtilis subsp. subtilis str. 168_GCF_032681245.1.seed (wupeng1998/PEAR), a genome-scale metabolic model of Bacillus subtilis subsp. subtilis str. 168. It holds 24 reactions and 32 genes.
The model file names no subsystems; reactions are grouped by the subsystem or pathway that their identifiers have in BiGG, VMH, KEGG or MetaCyc, so a group may be only a fragment of its pathway.

reaction | equation | compartment | EC | gene rule | PMID
rxn09188_c0: Proline dehydrogenase | FAD + L-Proline ⇌ FADH2 + 1-Pyrroline-5-carboxylate | cytosol | 1.5.99.8 | WP_003246421.1 or WP_003228569.1 | -
rxn00931_c0: L-Proline:NADP+ 5-oxidoreductase | NADP + L-Proline ⇌ NADPH + 2 H+ + 1-Pyrroline-5-carboxylate | cytosol | 1.5.1.2 | WP_010886524.1 or WP_004398788.1 or WP_004398597.1 or WP_003232626.1 | -
rxn00929_c0: L-Proline:NAD+ 5-oxidoreductase | NAD + L-Proline ⇌ NADH + 2 H+ + 1-Pyrroline-5-carboxylate | cytosol | 1.5.1.2 | WP_010886524.1 or WP_004398788.1 or WP_003232626.1 | -
rxn01637_c0: N2-Acetyl-L-ornithine:2-oxoglutarate aminotransferase | 2-Oxoglutarate + N-Acetylornithine ⇌ L-Glutamate + 2-Acetamido-5-oxopentanoate | cytosol | 2.6.1.11 | WP_003232985.1 | -
rxn00179_c0: ATP:L-glutamate 5-phosphotransferase | ATP + L-Glutamate → ADP + L-Glutamyl 5-phosphate | cytosol | 2.7.2.11 | WP_003231456.1 or WP_003244794.1 | -
rxn02373_c0: L-glutamate-5-semialdehyde:NADP+ 5-oxidoreductase (phosphorylating) | NADPH + H+ + L-Glutamyl 5-phosphate → NADP + Phosphate + L-Glutamate5-semialdehyde | cytosol | 1.2.1.41 | WP_003245312.1 | -
rxn00467_c0: L-Ornithine:2-oxo-acid aminotransferase | 2-Oxoglutarate + Ornithine ⇌ L-Glutamate + L-Glutamate5-semialdehyde | cytosol | 2.6.1.13 | WP_003242970.1 | -
rxn00192_c0: Acetyl-CoA:L-glutamate N-acetyltransferase | Acetyl-CoA + L-Glutamate → CoA + H+ + N-Acetyl-L-glutamate | cytosol | 2.3.1.1 | WP_003232989.1 or WP_010886420.1 or WP_010886629.1 or WP_009967391.1 | -
rxn01636_c0: N2-Acetyl-L-ornithine:L-glutamate N-acetyltransferase | L-Glutamate + N-Acetylornithine ⇌ Ornithine + N-Acetyl-L-glutamate | cytosol | 2.3.1.35 | WP_003232989.1 | -
rxn01019_c0: Carbamoyl-phosphate:L-ornithine carbamoyltransferase | Ornithine + Carbamoylphosphate → Phosphate + H+ + Citrulline | cytosol | 2.1.3.3 | WP_003232980.1 | -
rxn01917_c0: ATP:N-acetyl-L-glutamate 5-phosphotransferase | ATP + N-Acetyl-L-glutamate ⇌ ADP + n-acetylglutamyl-phosphate | cytosol | 2.7.2.8 | WP_003232987.1 | -
rxn02465_c0: N-acetyl-L-glutamate-5-semialdehyde:NADP+ 5-oxidoreductase (phosphrylating) | NADPH + H+ + n-acetylglutamyl-phosphate → NADP + Phosphate + 2-Acetamido-5-oxopentanoate | cytosol | 1.2.1.38 | WP_003245768.1 | -
rxn00183_c0: L-Glutamate 5-semialdehyde:NAD+ oxidoreductase | H2O + NAD + L-Glutamate5-semialdehyde → NADH + L-Glutamate + 2 H+ | cytosol | 1.2.1.88, 1.5.1.12 | WP_003234655.1 or WP_003243454.1 | -
rxn02374_c0: L-glutamate 5-semialdehyde dehydratase (spontaneous) | L-Glutamate5-semialdehyde → H2O + H+ + 1-Pyrroline-5-carboxylate | cytosol | - | - | -
rxn02275_c0: 4-Guanidinobutanamide amidohydrolase | H2O + 4-Guanidinobutanamide → NH3 + 4-Guanidinobutanoate | cytosol | 3.5.1.4 | WP_003232495.1 | -
rxn00405_c0: L-arginine carboxy-lyase (agmatine-forming) | L-Arginine + H+ → CO2 + Agmatine | cytosol | 4.1.1.19 | WP_003244780.1 | -
rxn00858_c0: Agmatine amidinohydrolase | H2O + Agmatine → Urea + Putrescine | cytosol | 3.5.3.11 | WP_003227545.1 | -
rxn00394_c0: L-Arginine amidinohydrolase | H2O + L-Arginine → Ornithine + Urea | cytosol | 3.5.3.1 | WP_003226959.1 | -
rxn01459_c0: 4-Aminobutyraldehyde:NAD+ oxidoreductase | H2O + NADP + 4-Aminobutanal → NADPH + 2 H+ + GABA | cytosol | 1.2.1.3 | WP_004399332.1 or WP_003244104.1 or WP_003227441.1 or WP_003243415.1 or WP_003243062.1 | -
rxn01851_c0: 4-aminobutanal:NAD+ 1-oxidoreductase | H2O + NAD + 4-Aminobutanal → NADH + 2 H+ + GABA | cytosol | 1.2.1.-, 1.2.1.19, 1.2.1.3 | WP_004399332.1 or WP_003244104.1 or WP_003227441.1 or WP_003243415.1 or WP_003243062.1 | -
rxn02358_c0: trans-4-Hydroxy-L-proline:NADP+ 5-oxidoreductase | NADP + trans-4-Hydroxy-L-proline ⇌ NADPH + 2 H+ + 3-Hydroxy-L-1-pyrroline-5-carboxylate | cytosol | 1.5.1.2 | WP_003232626.1 | -
rxn02356_c0: trans-4-Hydroxy-L-proline:NAD+ 5-oxidoreductase | NAD + trans-4-Hydroxy-L-proline ⇌ NADH + 2 H+ + 3-Hydroxy-L-1-pyrroline-5-carboxylate | cytosol | 1.5.1.2 | WP_003232626.1 | -
rxn00002_c0: Urea-1-carboxylate amidohydrolase | H2O + 3 H+ + Allophanate → 2 CO2 + 2 NH3 | cytosol | 3.5.1.54 | (WP_003234420.1 or WP_003234419.1) and (WP_003234420.1 or WP_003234419.1) | -
rxn00400_c0: L-Arginine,NADPH:oxygen oxidoreductase (N-(omega)-hydroxyarginine-forming) | NADPH + O2 + L-Arginine + H+ → H2O + NADP + N-(omega)-Hydroxyarginine | cytosol | 1.14.13.39 | WP_003243309.1 | -